Amino sugar and nucleotide sugar metabolism in Taylorella equigenitalis 14/56
Subsystem of Path2Models BMID000000142279, a genome-scale metabolic model of Taylorella equigenitalis 14/56. It holds 18 reactions and 14 genes.
The model assigns no subsystems; reactions are grouped by the KEGG pathway of their KEGG reaction, so a group may be only a fragment of its pathway. Arrows are two-way because the pipeline did not curate directions.

1. UTP:alpha-D-glucose-1-phosphate uridylyltransferase, EC 2.7.7.9
   H(+) + diphosphate(3-) + UDP-D-glucose(2-) <-> H(+) + UTP (3-) + alpha-D-glucose 1-phosphate(2-)  (intracellular)
   Genes: KUK_1350
   KEGG R00289

2. alpha-D-Glucose 1-phosphate 1,6-phosphomutase, EC 5.4.2.10, 5.4.2.2, 5.4.2.5, 5.4.2.6, 5.4.2.8
   alpha-D-glucose 6-phosphate(2-) <-> alpha-D-glucose 1-phosphate(2-)  (intracellular)
   Genes: KUK_0934
   KEGG R00959

3. UTP:N-acetyl-alpha-D-glucosamine-1-phosphate uridylyltransferase, EC 2.7.7.23
   H(+) + diphosphate(3-) + UDP-N-acetyl-alpha-D-glucosamine(2-) <-> H(+) + UTP (3-) + N-acetyl-alpha-D-glucosamine 1-phosphate(2-)  (intracellular)
   Genes: KUK_1077
   KEGG R00416

4. Acetyl-CoA:D-glucosamine-1-phosphate N-acetyltransferase, EC 2.3.1.157
   H(+) + CoA + N-acetyl-alpha-D-glucosamine 1-phosphate(2-) <-> acetyl-CoA(4-) + alpha-D-glucosamine 1-phosphate(1-)  (intracellular)
   Genes: KUK_1077
   KEGG R05332

5. acetyl-CoA:UDP-2-acetamido-3-amino-2,3-dideoxy-alpha-D-glucuronate 3-N-acetyltransferase, EC 2.3.1.201, 2.3.1.-
   H(+) + CoA + UDP-2,3-diacetamido-2,3-dideoxy-alpha-D-glucuronate <-> acetyl-CoA(4-) + UDP-2-acetamido-3-amino-2,3-dideoxy-alpha-D-glucuronate  (intracellular)
   Genes: KUK_0146
   KEGG R10100

6. UDP-2-acetamido-3-amino-2,3-dideoxy-alpha-D-glucuronate:2-oxoglutarate aminotransferase, EC 2.6.1.-, 2.6.1.98
   2-oxoglutarate + UDP-2-acetamido-3-amino-2,3-dideoxy-alpha-D-glucuronate <-> UDP-2-acetamido-2-deoxy-alpha-D-ribo-hex-3-uluronate + L-glutamate  (intracellular)
   Genes: KUK_0144
   KEGG R10141

7. UDP-N-acetyl-2-amino-2-deoxy-alpha-D-glucuronate:NAD+ 3-oxidoreductase, EC 1.1.1.-, 1.1.1.335
   H(+) + NADH(2-) + UDP-2-acetamido-2-deoxy-alpha-D-ribo-hex-3-uluronate <-> UDP-N-2-acetamido-2-deoxy-alpha-D-glucuronate + NAD(+)  (intracellular)
   Genes: KUK_0147
   KEGG R10140

8. R06894, EC 1.1.1.-
   H2O + 2 NAD(+) + UDP-N-acetyl-alpha-D-galactosamine <-> 2 H(+) + H(+) + 2 NADH(2-) + UDP-N-2-acetamido-2-deoxy-alpha-D-glucuronate  (intracellular)
   Genes: KUK_0935
   KEGG R06894

9. UDP-N-acetylmuramate:NADP+ oxidoreductase, EC 1.1.1.158
   H(+) + NADH(2-) + UDP-N-acetyl-3-O-(1-carboxylatovinyl)-alpha-D-glucosamine <-> UDP-N-acetyl-alpha-D-muramate + NAD(+)  (intracellular)
   Genes: KUK_1394
   KEGG R03191

10. UDP-N-acetylmuramate:NADP+ oxidoreductase, EC 1.1.1.158
   H(+) + UDP-N-acetyl-3-O-(1-carboxylatovinyl)-alpha-D-glucosamine + NADPH <-> NADP(+) + UDP-N-acetyl-alpha-D-muramate  (intracellular)
   Genes: KUK_1394
   KEGG R03192

11. L-glutamine:D-fructose-6-phosphate isomerase (deaminating), EC 2.6.1.16
   L-glutamine zwitterion + beta-D-fructofuranose 6-phosphate(2-) <-> 2-ammonio-2-deoxy-D-glucopyranose 6-phosphate(1-) + L-glutamate  (intracellular)
   Genes: KUK_0789
   KEGG R00768

12. D-Glucosamine 1-phosphate 1,6-phosphomutase, EC 5.4.2.10, 5.4.2.2
   alpha-D-glucosamine 1-phosphate(1-) <-> 2-ammonio-2-deoxy-D-glucopyranose 6-phosphate(1-)  (intracellular)
   Genes: KUK_1382
   KEGG R02060

13. D-glucosamine-6-phosphate aminohydrolase (ketol isomerizing), EC 3.5.99.6
   H2O + 2-ammonio-2-deoxy-D-glucopyranose 6-phosphate(1-) <-> NH4(+) + beta-D-fructofuranose 6-phosphate(2-)  (intracellular)
   Genes: KUK_0789
   KEGG R00765

14. alpha-D-Glucose 6-phosphate ketol-isomerase, EC 5.3.1.9
   beta-D-fructofuranose 6-phosphate(2-) <-> alpha-D-glucose 6-phosphate(2-)  (intracellular)
   Genes: KUK_1349
   KEGG R02740

15. D-mannose 6-phosphate 1,6-phosphomutase, EC 5.4.2.8
   alpha-D-mannose 1-phosphate(2-) <-> D-mannopyranose 6-phosphate(2-)  (intracellular)
   Genes: KUK_0934
   KEGG R01818

16. Phosphoenolpyruvate:UDP-N-acetyl-D-glucosamine 1-carboxyvinyl-transferase, EC 2.5.1.7
   UDP-N-acetyl-alpha-D-glucosamine(2-) + phosphoenolpyruvate <-> UDP-N-acetyl-3-O-(1-carboxylatovinyl)-alpha-D-glucosamine + phosphate  (intracellular)
   Genes: KUK_0776
   KEGG R00660

17. chitobiose N-acetylglucosaminohydrolase, EC 3.2.1.52
   N,N'-diacetylchitobiose + H2O <-> 2 N-acetyl-D-glucosamine  (intracellular)
   Genes: KUK_0402
   KEGG R00022, R06141

18. 2,3-diacetamido-2,3-dideoxy-alpha-D-glucuronate 2-epimerase, EC 5.1.3.23
   UDP-2,3-diacetamido-2,3-dideoxy-alpha-D-glucuronate <-> UDP-2,3-diacetamido-2,3-dideoxy-alpha-D-mannuronate  (intracellular)
   Genes: KUK_0136
   KEGG R09600